# Fatty acid metabolism - Methylosinus sp. 3S-1
KEGG pathway myss01212
Organism: Methylosinus sp. 3S-1 (Prokaryotes > Bacteria > Alphaproteobacteria > Methylosinus)
Genes are placed on KEGG's reference pathway by orthology. The organism may not use every step.
Only part of this genome's gene assignments is listed here.
Class: Pathway map

Reactions:
  Acetyl-[acyl-carrier protein] + Malonyl-[acyl-carrier protein] => Acetoacetyl-[acp]. Acetyl-[acyl-carrier protein] + Malonyl-[acyl-carrier protein] <=> Acetoacetyl-[acp] + CO2 + Acyl-carrier protein (R04355, EC 2.3.1.179, 2.3.1.41). Catalysed by 3-oxoacyl-[acyl-carrier-protein] synthase I: fabB (Ms3S1_18510); 3-oxoacyl-[acyl-carrier-protein] synthase II: fabF (Ms3S1_34900).
  (3R)-3-Hydroxybutanoyl-[acyl-carrier protein] => But-2-enoyl-[acyl-carrier protein]. (3R)-3-Hydroxybutanoyl-[acyl-carrier protein] <=> But-2-enoyl-[acyl-carrier protein] + H2O (R04428, EC 4.2.1.59). Catalysed by 3-hydroxyacyl-[acyl-carrier protein] dehydratase / trans-2-decenoyl-[acyl-carrier protein] isomerase: fabA (Ms3S1_18500).
  But-2-enoyl-[acyl-carrier protein] => Butyryl-[acp]. Butyryl-[acp] + NAD+ <=> But-2-enoyl-[acyl-carrier protein] + NADH + H+ (R04429, EC 1.3.1.9). Catalysed by enoyl-[acyl-carrier protein] reductase I: fabI_1 (Ms3S1_18520), fabI_2 (Ms3S1_33150).
  But-2-enoyl-[acyl-carrier protein] => Butyryl-[acp]. Butyryl-[acp] + NADP+ <=> But-2-enoyl-[acyl-carrier protein] + NADPH + H+ (R04430, EC 1.3.1.10). Catalysed by enoyl-[acyl-carrier protein] reductase I: fabI_1, fabI_2.
  Butyryl-[acp] + Malonyl-[acyl-carrier protein] => 3-Oxohexanoyl-[acp]. Butyryl-[acp] + Malonyl-[acyl-carrier protein] <=> 3-Oxohexanoyl-[acp] + CO2 + Acyl-carrier protein (R04952, EC 2.3.1.179, 2.3.1.41). Catalysed by 3-oxoacyl-[acyl-carrier-protein] synthase I: fabB; 3-oxoacyl-[acyl-carrier-protein] synthase II: fabF.
  (3R)-3-Hydroxyhexanoyl-[acyl-carrier protein] => trans-Hex-2-enoyl-[acp]. (3R)-3-Hydroxyhexanoyl-[acyl-carrier protein] <=> trans-Hex-2-enoyl-[acp] + H2O (R04954, EC 4.2.1.59). Catalysed by 3-hydroxyacyl-[acyl-carrier protein] dehydratase / trans-2-decenoyl-[acyl-carrier protein] isomerase: fabA.
  trans-Hex-2-enoyl-[acp] => Hexanoyl-[acp]. Hexanoyl-[acp] + NAD+ <=> trans-Hex-2-enoyl-[acp] + NADH + H+ (R04955, EC 1.3.1.9). Catalysed by enoyl-[acyl-carrier protein] reductase I: fabI_1, fabI_2.
  trans-Hex-2-enoyl-[acp] => Hexanoyl-[acp]. Hexanoyl-[acp] + NADP+ <=> trans-Hex-2-enoyl-[acp] + NADPH + H+ (R04956, EC 1.3.1.10). Catalysed by enoyl-[acyl-carrier protein] reductase I: fabI_1, fabI_2.
  Hexanoyl-[acp] + Malonyl-[acyl-carrier protein] => 3-Oxooctanoyl-[acp]. Hexanoyl-[acp] + Malonyl-[acyl-carrier protein] <=> 3-Oxooctanoyl-[acp] + CO2 + Acyl-carrier protein (R04957, EC 2.3.1.179, 2.3.1.41). Catalysed by 3-oxoacyl-[acyl-carrier-protein] synthase I: fabB; 3-oxoacyl-[acyl-carrier-protein] synthase II: fabF.
  (3R)-3-Hydroxyoctanoyl-[acyl-carrier protein] => trans-Oct-2-enoyl-[acp]. (3R)-3-Hydroxyoctanoyl-[acyl-carrier protein] <=> trans-Oct-2-enoyl-[acp] + H2O (R04537, EC 4.2.1.59). Catalysed by 3-hydroxyacyl-[acyl-carrier protein] dehydratase / trans-2-decenoyl-[acyl-carrier protein] isomerase: fabA.
  trans-Oct-2-enoyl-[acp] => Octanoyl-[acp]. Octanoyl-[acp] + NAD+ <=> trans-Oct-2-enoyl-[acp] + NADH + H+ (R04958, EC 1.3.1.9). Catalysed by enoyl-[acyl-carrier protein] reductase I: fabI_1, fabI_2.
  trans-Oct-2-enoyl-[acp] => Octanoyl-[acp]. Octanoyl-[acp] + NADP+ <=> trans-Oct-2-enoyl-[acp] + NADPH + H+ (R04959, EC 1.3.1.10). Catalysed by enoyl-[acyl-carrier protein] reductase I: fabI_1, fabI_2.
  Octanoyl-[acp] + Malonyl-[acyl-carrier protein] => 3-Oxodecanoyl-[acp]. Octanoyl-[acp] + Malonyl-[acyl-carrier protein] <=> 3-Oxodecanoyl-[acp] + CO2 + Acyl-carrier protein (R04960, EC 2.3.1.179, 2.3.1.41). Catalysed by 3-oxoacyl-[acyl-carrier-protein] synthase I: fabB; 3-oxoacyl-[acyl-carrier-protein] synthase II: fabF.
  (3R)-3-Hydroxydecanoyl-[acyl-carrier protein] => trans-Dec-2-enoyl-[acp]. (3R)-3-Hydroxydecanoyl-[acyl-carrier protein] <=> trans-Dec-2-enoyl-[acp] + H2O (R04535, EC 4.2.1.59). Catalysed by 3-hydroxyacyl-[acyl-carrier protein] dehydratase / trans-2-decenoyl-[acyl-carrier protein] isomerase: fabA.
  trans-Dec-2-enoyl-[acp] => Decanoyl-[acp]. Decanoyl-[acp] + NAD+ <=> trans-Dec-2-enoyl-[acp] + NADH + H+ (R04961, EC 1.3.1.9). Catalysed by enoyl-[acyl-carrier protein] reductase I: fabI_1, fabI_2.
  trans-Dec-2-enoyl-[acp] => Decanoyl-[acp]. Decanoyl-[acp] + NADP+ <=> trans-Dec-2-enoyl-[acp] + NADPH + H+ (R04962, EC 1.3.1.10). Catalysed by enoyl-[acyl-carrier protein] reductase I: fabI_1, fabI_2.
  Decanoyl-[acp] + Malonyl-[acyl-carrier protein] => 3-Oxododecanoyl-[acp]. Decanoyl-[acp] + Malonyl-[acyl-carrier protein] <=> 3-Oxododecanoyl-[acp] + CO2 + Acyl-carrier protein (R04963, EC 2.3.1.179, 2.3.1.41). Catalysed by 3-oxoacyl-[acyl-carrier-protein] synthase I: fabB; 3-oxoacyl-[acyl-carrier-protein] synthase II: fabF.
  (3R)-3-Hydroxydodecanoyl-[acyl-carrier protein] => trans-Dodec-2-enoyl-[acp]. (3R)-3-Hydroxydodecanoyl-[acyl-carrier protein] <=> trans-Dodec-2-enoyl-[acp] + H2O (R04965, EC 4.2.1.59). Catalysed by 3-hydroxyacyl-[acyl-carrier protein] dehydratase / trans-2-decenoyl-[acyl-carrier protein] isomerase: fabA.
  trans-Dodec-2-enoyl-[acp] => Dodecanoyl-[acyl-carrier protein]. Dodecanoyl-[acyl-carrier protein] + NAD+ <=> trans-Dodec-2-enoyl-[acp] + NADH + H+ (R04724, EC 1.3.1.9). Catalysed by enoyl-[acyl-carrier protein] reductase I: fabI_1, fabI_2.
  trans-Dodec-2-enoyl-[acp] => Dodecanoyl-[acyl-carrier protein]. Dodecanoyl-[acyl-carrier protein] + NADP+ <=> trans-Dodec-2-enoyl-[acp] + NADPH + H+ (R04725, EC 1.3.1.10). Catalysed by enoyl-[acyl-carrier protein] reductase I: fabI_1, fabI_2.
  Dodecanoyl-[acyl-carrier protein] + Malonyl-[acyl-carrier protein] => 3-Oxotetradecanoyl-[acp]. Dodecanoyl-[acyl-carrier protein] + Malonyl-[acyl-carrier protein] <=> 3-Oxotetradecanoyl-[acp] + CO2 + Acyl-carrier protein (R04726, EC 2.3.1.179, 2.3.1.41). Catalysed by 3-oxoacyl-[acyl-carrier-protein] synthase I: fabB; 3-oxoacyl-[acyl-carrier-protein] synthase II: fabF.
  (3R)-3-Hydroxytetradecanoyl-[acyl-carrier protein] => trans-Tetradec-2-enoyl-[acp]. (3R)-3-Hydroxytetradecanoyl-[acyl-carrier protein] <=> trans-Tetradec-2-enoyl-[acp] + H2O (R04568, EC 4.2.1.59). Catalysed by 3-hydroxyacyl-[acyl-carrier protein] dehydratase / trans-2-decenoyl-[acyl-carrier protein] isomerase: fabA.
  trans-Tetradec-2-enoyl-[acp] => Tetradecanoyl-[acp]. Tetradecanoyl-[acp] + NAD+ <=> trans-Tetradec-2-enoyl-[acp] + NADH + H+ (R04966, EC 1.3.1.9). Catalysed by enoyl-[acyl-carrier protein] reductase I: fabI_1, fabI_2.
  trans-Tetradec-2-enoyl-[acp] => Tetradecanoyl-[acp]. Tetradecanoyl-[acp] + NADP+ <=> trans-Tetradec-2-enoyl-[acp] + NADPH + H+ (R04967, EC 1.3.1.10). Catalysed by enoyl-[acyl-carrier protein] reductase I: fabI_1, fabI_2.
  Tetradecanoyl-[acp] + Malonyl-[acyl-carrier protein] => 3-Oxohexadecanoyl-[acp]. Tetradecanoyl-[acp] + Malonyl-[acyl-carrier protein] <=> 3-Oxohexadecanoyl-[acp] + CO2 + Acyl-carrier protein (R04968, EC 2.3.1.179, 2.3.1.41). Catalysed by 3-oxoacyl-[acyl-carrier-protein] synthase I: fabB; 3-oxoacyl-[acyl-carrier-protein] synthase II: fabF.
  (3R)-3-Hydroxypalmitoyl-[acyl-carrier protein] => trans-Hexadec-2-enoyl-[acp]. (3R)-3-Hydroxypalmitoyl-[acyl-carrier protein] <=> trans-Hexadec-2-enoyl-[acp] + H2O (R04544, EC 4.2.1.59). Catalysed by 3-hydroxyacyl-[acyl-carrier protein] dehydratase / trans-2-decenoyl-[acyl-carrier protein] isomerase: fabA.
  trans-Hexadec-2-enoyl-[acp] => Hexadecanoyl-[acp]. Hexadecanoyl-[acp] + NAD+ <=> trans-Hexadec-2-enoyl-[acp] + NADH + H+ (R04969, EC 1.3.1.9). Catalysed by enoyl-[acyl-carrier protein] reductase I: fabI_1, fabI_2.
  trans-Hexadec-2-enoyl-[acp] => Hexadecanoyl-[acp]. Hexadecanoyl-[acp] + NADP+ <=> trans-Hexadec-2-enoyl-[acp] + NADPH + H+ (R04970, EC 1.3.1.10). Catalysed by enoyl-[acyl-carrier protein] reductase I: fabI_1, fabI_2.
  Acetyl-CoA => Malonyl-CoA. ATP + Acetyl-CoA + HCO3- <=> ADP + Orthophosphate + Malonyl-CoA (R00742, EC 6.4.1.2). Catalysed by acetyl-CoA carboxylase, biotin carboxylase subunit: accC (Ms3S1_09950); acetyl-CoA carboxylase carboxyl transferase subunit beta: accD (Ms3S1_30340).
  Hexadecanoyl-[acp] => 3-Oxostearoyl-[acp]. Hexadecanoyl-[acp] + Malonyl-[acyl-carrier protein] <=> 3-Oxostearoyl-[acp] + Acyl-carrier protein + CO2 (R07762, EC 2.3.1.179, 2.3.1.41). Catalysed by 3-oxoacyl-[acyl-carrier-protein] synthase I: fabB; 3-oxoacyl-[acyl-carrier-protein] synthase II: fabF.
  (2E)-Octadecenoyl-[acp] => Octadecanoyl-[acyl-carrier protein]. (2E)-Octadecenoyl-[acp] + NADH + H+ <=> Octadecanoyl-[acyl-carrier protein] + NAD+ (R07765, EC 1.3.1.9). Catalysed by enoyl-[acyl-carrier protein] reductase I: fabI_1, fabI_2.
